Pathway: Biosynthesis of secondary metabolites - Salmonella enterica subsp. enterica serovar Heidelberg B182 (part 3 of 3)
KEGG pathway shb01110
Organism: Salmonella enterica subsp. enterica serovar Heidelberg B182 (Prokaryotes > Bacteria > Enterobacteria > Salmonella)
Derived from the reference map by orthology, which does not show that the pathway is active here.

Further reactions
1,2-Diacyl-sn-glycerol <=> Phosphatidate. ATP + 1,2-Diacyl-sn-glycerol <=> ADP + Phosphatidate (R02240, EC 2.7.1.107). Catalysed by diacylglycerol kinase (ATP): SU5_0312.
Phosphatidylcholine <=> (9Z,12Z,15Z)-Octadecatrienoic acid. Phosphatidylcholine + H2O <=> 1-Acyl-sn-glycero-3-phosphocholine + (9Z,12Z,15Z)-Octadecatrienoic acid (R07859, EC 3.1.1.4). Catalysed by phospholipase A1/A2: SU5_066.
Phosphatidylcholine <=> (9Z,12Z,15Z)-Octadecatrienoic acid. Phosphatidylcholine + H2O <=> 2-Acyl-sn-glycero-3-phosphocholine + (9Z,12Z,15Z)-Octadecatrienoic acid (R07860, EC 3.1.1.32). Catalysed by phospholipase A1/A2: SU5_066.
ADP <=> ATP. ATP + NDP <=> ADP + Nucleoside triphosphate (R00331, EC 2.7.4.6). Catalysed by nucleoside-diphosphate kinase: SU5_03123.
L-Glutamate 5-semialdehyde <=> L-Glutamyl 5-phosphate. L-Glutamate 5-semialdehyde + Orthophosphate + NADP+ <=> L-Glutamyl 5-phosphate + NADPH + H+ (R03313, EC 1.2.1.41). Catalysed by glutamate-5-semialdehyde dehydrogenase: SU5_0958.
N-Acetyl-L-glutamate 5-semialdehyde <=> N-Acetyl-L-glutamate 5-phosphate. N-Acetyl-L-glutamate 5-semialdehyde + Orthophosphate + NADP+ <=> N-Acetyl-L-glutamate 5-phosphate + NADPH + H+ (R03443, EC 1.2.1.38). Catalysed by N-acetyl-gamma-glutamyl-phosphate reductase: SU5_0213.
L-Ornithine <=> Putrescine. L-Ornithine <=> Putrescine + CO2 (R00670, EC 4.1.1.17). Catalysed by ornithine decarboxylase: SU5_01385, SU5_03613.
S-Adenosylmethioninamine + Putrescine <=> Spermidine. S-Adenosylmethioninamine + Putrescine <=> 5'-Methylthioadenosine + Spermidine (R01920, EC 2.5.1.16). Catalysed by spermidine synthase: SU5_0808.
sn-Glycerol 3-phosphate <=> Glycerone phosphate. sn-Glycerol 3-phosphate + NAD+ <=> Glycerone phosphate + NADH + H+ (R00842, EC 1.1.1.94). Catalysed by glycerol-3-phosphate dehydrogenase (NAD(P)+): SU5_04177.
sn-Glycerol 3-phosphate <=> Glycerone phosphate. sn-Glycerol 3-phosphate + NADP+ <=> Glycerone phosphate + NADPH + H+ (R00844, EC 1.1.1.94). Catalysed by glycerol-3-phosphate dehydrogenase (NAD(P)+): SU5_04177.
sn-Glycerol 3-phosphate <=> Glycerone phosphate. sn-Glycerol 3-phosphate + FAD <=> Glycerone phosphate + FADH2 (R00848, EC 1.1.5.3). Catalysed by glycerol-3-phosphate dehydrogenase: SU5_02879, SU5_04000; glycerol-3-phosphate dehydrogenase subunit B: SU5_02880; glycerol-3-phosphate dehydrogenase subunit C: SU5_02881.
sn-Glycerol 3-phosphate <=> 1-Acyl-sn-glycerol 3-phosphate. sn-Glycerol 3-phosphate + Acyl-CoA <=> 1-Acyl-sn-glycerol 3-phosphate + CoA (R00851, EC 2.3.1.15). Catalysed by glycerol-3-phosphate O-acyltransferase: SU5_0311.
sn-Glycerol 3-phosphate <=> 1-Acyl-sn-glycerol 3-phosphate. Acyl phosphate + sn-Glycerol 3-phosphate <=> 1-Acyl-sn-glycerol 3-phosphate + Orthophosphate (R12241, EC 2.3.1.275). Catalysed by acyl phosphate:glycerol-3-phosphate acyltransferase: SU5_03703.
D-Ribulose 5-phosphate <=> D-Xylulose 5-phosphate (R01529, EC 5.1.3.1). Catalysed by ribulose-phosphate 3-epimerase: SU5_0177, SU5_03526, SU5_03958.
2-Polyprenyl-6-methoxyphenol <=> 2-Polyprenyl-6-methoxy-1,4-benzoquinone. 2-Polyprenyl-6-methoxyphenol + Oxygen <=> 2-Polyprenyl-6-methoxy-1,4-benzoquinone + H2O (R08773, EC 1.14.13.-). Catalysed by 2-octaprenyl-6-methoxyphenol hydroxylase: SU5_03558.
2-Polyprenyl-6-methoxy-1,4-benzoquinone <=> 2-Polyprenyl-3-methyl-6-methoxy-1,4-benzoquinone. 2-Polyprenyl-6-methoxy-1,4-benzoquinone + S-Adenosyl-L-methionine <=> 2-Polyprenyl-3-methyl-6-methoxy-1,4-benzoquinone + S-Adenosyl-L-homocysteine (R08774). Catalysed by demethylmenaquinone methyltransferase / 2-methoxy-6-polyprenyl-1,4-benzoquinol methylase: SU5_079.
2-Polyprenyl-3-methyl-6-methoxy-1,4-benzoquinone <=> 2-Polyprenyl-3-methyl-5-hydroxy-6-methoxy-1,4-benzoquinone. 2-Polyprenyl-3-methyl-6-methoxy-1,4-benzoquinone + Reduced acceptor + Oxygen <=> 2-Polyprenyl-3-methyl-5-hydroxy-6-methoxy-1,4-benzoquinone + Acceptor + H2O (R08775, EC 1.14.13.-). Catalysed by 3-demethoxyubiquinol 3-hydroxylase: SU5_01362.
D-Fructose 6-phosphate <=> D-Fructose 1,6-bisphosphate. ATP + D-Fructose 6-phosphate <=> ADP + D-Fructose 1,6-bisphosphate (R00756, EC 2.7.1.11). Catalysed by 6-phosphofructokinase 1: SU5_0160; 6-phosphofructokinase 2: SU5_01945.
D-Fructose 1,6-bisphosphate <=> Glycerone phosphate + D-Glyceraldehyde 3-phosphate (R01068, EC 4.1.2.13). Catalysed by fructose-bisphosphate aldolase, class II: SU5_03569; fructose-bisphosphate aldolase, class I: SU5_02734.
D-Glyceraldehyde 3-phosphate <=> Glycerone phosphate (R01015, EC 5.3.1.1). Catalysed by triosephosphate isomerase (TIM): SU5_0178.
D-Glyceraldehyde 3-phosphate <=> 3-Phospho-D-glyceroyl phosphate. D-Glyceraldehyde 3-phosphate + Orthophosphate + NAD+ <=> 3-Phospho-D-glyceroyl phosphate + NADH + H+ (R01061, EC 1.2.1.12). Catalysed by glyceraldehyde 3-phosphate dehydrogenase (phosphorylating): SU5_01909.
D-Glyceraldehyde 3-phosphate + D-Fructose 6-phosphate <=> D-Erythrose 4-phosphate + D-Xylulose 5-phosphate. D-Fructose 6-phosphate + D-Glyceraldehyde 3-phosphate <=> D-Erythrose 4-phosphate + D-Xylulose 5-phosphate (R01067, EC 2.2.1.1). Catalysed by transketolase: SU5_02934, SU5_02935, SU5_03074, SU5_03577.
D-Glyceraldehyde 3-phosphate + Sedoheptulose 7-phosphate <=> D-Xylulose 5-phosphate + D-Ribose 5-phosphate. Sedoheptulose 7-phosphate + D-Glyceraldehyde 3-phosphate <=> D-Ribose 5-phosphate + D-Xylulose 5-phosphate (R01641, EC 2.2.1.1). Catalysed by transketolase: SU5_02934, SU5_02935, SU5_03074, SU5_03577.
D-Ribose 5-phosphate <=> 5-Phospho-alpha-D-ribose 1-diphosphate. ATP + D-Ribose 5-phosphate <=> AMP + 5-Phospho-alpha-D-ribose 1-diphosphate (R01049, EC 2.7.6.1). Catalysed by ribose-phosphate pyrophosphokinase: SU5_02384.
D-Ribose 5-phosphate <=> D-Ribulose 5-phosphate (R01056, EC 5.3.1.6). Catalysed by ribose 5-phosphate isomerase A: SU5_03564; ribose 5-phosphate isomerase B: SU5_03531.
D-Glyceraldehyde 3-phosphate + Sedoheptulose 7-phosphate <=> D-Erythrose 4-phosphate + D-Fructose 6-phosphate. Sedoheptulose 7-phosphate + D-Glyceraldehyde 3-phosphate <=> D-Erythrose 4-phosphate + D-Fructose 6-phosphate (R08575, EC 2.2.1.2). Catalysed by transaldolase: SU5_03073, SU5_0644.
D-Fructose 6-phosphate <=> D-Fructose 1,6-bisphosphate. D-Fructose 1,6-bisphosphate + H2O <=> D-Fructose 6-phosphate + Orthophosphate (R00762, EC 3.1.3.11). Catalysed by fructose-1,6-bisphosphatase II: SU5_0182; fructose-1,6-bisphosphatase I: SU5_0484.
2-Oxoadipate <=> Glutaryl-CoA. 2-Oxoadipate + CoA + NAD+ <=> Glutaryl-CoA + CO2 + NADH + H+ (R01933, EC 1.2.1.-). Catalysed by dihydrolipoyl dehydrogenase: SU5_0789; 2-oxoglutarate dehydrogenase E2 component (dihydrolipoamide succinyltransferase): SU5_01416.
Indole <=> L-Tryptophan. L-Serine + Indole <=> L-Tryptophan + H2O (R00674, EC 4.2.1.20). Catalysed by tryptophan synthase alpha chain: SU5_02335; tryptophan synthase beta chain: SU5_02334.
S-Adenosyl-L-methionine <=> S-Adenosylmethioninamine. S-Adenosyl-L-methionine + H+ <=> S-Adenosylmethioninamine + CO2 (R00178, EC 4.1.1.50). Catalysed by S-adenosylmethionine decarboxylase: SU5_0807.
Shikimate <=> 3-Dehydroshikimate. Shikimate + NAD+ <=> 3-Dehydroshikimate + NADH + H+ (R06847, EC 1.1.1.282). Catalysed by quinate/shikimate dehydrogenase: SU5_01977.
L-Arginine <=> L-Citrulline. L-Arginine + H2O <=> L-Citrulline + Ammonia (R00552, EC 3.5.3.6). Catalysed by arginine deiminase: SU5_0515.
L-Arginine <=> Agmatine. L-Arginine <=> Agmatine + CO2 (R00566, EC 4.1.1.19). Catalysed by arginine decarboxylase: SU5_0371; arginine decarboxylase: SU5_03587.
Agmatine <=> Putrescine. Agmatine + H2O <=> Putrescine + Urea (R01157, EC 3.5.3.11). Catalysed by agmatinase: SU5_03579.
Prephenate <=> 3-(4-Hydroxyphenyl)pyruvate. Prephenate + NAD+ <=> 3-(4-Hydroxyphenyl)pyruvate + CO2 + NADH + H+ (R01728, EC 1.3.1.12). Catalysed by chorismate mutase / prephenate dehydrogenase: SU5_03206.
Isocitrate <=> Oxalosuccinate. Isocitrate + NADP+ <=> Oxalosuccinate + NADPH + H+ (R01899, EC 1.1.1.42). Catalysed by isocitrate dehydrogenase: SU5_01864.
Oxalosuccinate <=> 2-Oxoglutarate. Oxalosuccinate <=> 2-Oxoglutarate + CO2 (R00268, EC 1.1.1.42). Catalysed by isocitrate dehydrogenase: SU5_01864.
(S)-Malate <=> Fumarate. (S)-Malate <=> Fumarate + H2O (R01082, EC 4.2.1.2). Catalysed by fumarate hydratase D: SU5_02005; fumarate hydratase, class I: SU5_02079, SU5_0375; fumarate hydratase subunit alpha: SU5_01434; fumarate hydratase subunit beta: SU5_01433; fumarate hydratase, class II: SU5_02080.
D-Glucose 1-phosphate <=> alpha-D-Glucose 6-phosphate (R00959, EC 5.4.2.2). Catalysed by phosphoglucomutase: SU5_01382.
alpha-D-Glucose 6-phosphate <=> beta-D-Glucose 6-phosphate (R02739, EC 5.1.3.15, 5.3.1.9). Catalysed by glucose-6-phosphate 1-epimerase: SU5_01908; glucose-6-phosphate isomerase: SU5_0297; glucose-6-phosphate isomerase, archaeal: SU5_03245.
beta-D-Glucose 6-phosphate <=> D-Glucono-1,5-lactone 6-phosphate. beta-D-Glucose 6-phosphate + NADP+ <=> D-Glucono-1,5-lactone 6-phosphate + NADPH + H+ (R02736, EC 1.1.1.363, 1.1.1.49). Catalysed by glucose-6-phosphate 1-dehydrogenase: SU5_02497.
D-Glucono-1,5-lactone 6-phosphate <=> 6-Phospho-D-gluconate. D-Glucono-1,5-lactone 6-phosphate + H2O <=> 6-Phospho-D-gluconate (R02035, EC 3.1.1.31). Catalysed by 6-phosphogluconolactonase: SU5_01457.
6-Phospho-D-gluconate <=> D-Ribulose 5-phosphate. 6-Phospho-D-gluconate + NADP+ <=> D-Ribulose 5-phosphate + CO2 + NADPH + H+ (R01528, EC 1.1.1.44). Catalysed by 6-phosphogluconate dehydrogenase: SU5_02675.
6-Phospho-D-gluconate <=> D-Ribulose 5-phosphate. 6-Phospho-D-gluconate + NAD+ <=> D-Ribulose 5-phosphate + CO2 + NADH + H+ (R10221, EC 1.1.1.343). Catalysed by 6-phosphogluconate dehydrogenase: SU5_02675.
beta-D-Glucose 6-phosphate <=> D-Glucono-1,5-lactone 6-phosphate. beta-D-Glucose 6-phosphate + NAD+ <=> D-Glucono-1,5-lactone 6-phosphate + NADH + H+ (R10907, EC 1.1.1.363). Catalysed by glucose-6-phosphate 1-dehydrogenase: SU5_02497.
alpha-D-Glucose 6-phosphate <=> beta-D-Fructose 6-phosphate (R02740, EC 5.3.1.9). Catalysed by glucose-6-phosphate isomerase: SU5_0297; glucose-6-phosphate isomerase, archaeal: SU5_03245.
alpha-D-Glucose 6-phosphate <=> D-Fructose 6-phosphate (R13199, EC 5.3.1.9). Catalysed by glucose-6-phosphate isomerase: SU5_0297; glucose-6-phosphate isomerase, archaeal: SU5_03245.
D-Glucose 1-phosphate <=> D-Glucose 6-phosphate (R08639, EC 5.4.2.2). Catalysed by phosphoglucomutase: SU5_01382.
D-Glucose 6-phosphate <=> D-Glucose. ATP + D-Glucose <=> ADP + D-Glucose 6-phosphate (R00299, EC 2.7.1.2). Catalysed by glucokinase: SU5_03010.
D-Gluconic acid <=> 6-Phospho-D-gluconate. ATP + D-Gluconic acid <=> ADP + 6-Phospho-D-gluconate (R01737, EC 2.7.1.12). Catalysed by gluconokinase: SU5_04017, SU5_0533.
D-Glucose <=> D-Glucono-1,5-lactone. D-Glucose + Ubiquinone <=> D-Glucono-1,5-lactone + Ubiquinol (R06620, EC 1.1.5.2). Catalysed by quinoprotein glucose dehydrogenase: SU5_0811.
D-Glucose 6-phosphate <=> D-Fructose 6-phosphate (R00771, EC 5.3.1.9). Catalysed by glucose-6-phosphate isomerase: SU5_0297; glucose-6-phosphate isomerase, archaeal: SU5_03245.
1D-myo-Inositol 3-phosphate <=> myo-Inositol. 1D-myo-Inositol 3-phosphate + H2O <=> myo-Inositol + Orthophosphate (R01187, EC 3.1.3.25). Catalysed by myo-inositol-1(or 4)-monophosphatase: SU5_03143.
Starch <=> D-Glucose 1-phosphate. Starch + Orthophosphate <=> Amylose + D-Glucose 1-phosphate (R02111, EC 2.4.1.1). Catalysed by glycogen phosphorylase: SU5_03990, SU5_04009; 4-alpha-glucanotransferase: SU5_03989.
Starch <=> Maltose + Dextrin. Starch <=> Dextrin + Maltose (R02112, EC 3.2.1.1). Catalysed by alpha-amylase: SU5_02567, SU5_04141.
Maltodextrin <=> Maltose. Maltodextrin + H2O <=> Maltose (R11262, EC 3.2.1.1). Catalysed by alpha-amylase: SU5_02567, SU5_04141.
alpha,alpha-Trehalose <=> D-Glucose. alpha,alpha-Trehalose + H2O <=> 2 D-Glucose (R00010, EC 3.2.1.28). Catalysed by alpha,alpha-trehalase: SU5_02400, SU5_04077.
L-Homoserine <=> O-Succinyl-L-homoserine. Succinyl-CoA + L-Homoserine <=> CoA + O-Succinyl-L-homoserine (R01777, EC 2.3.1.46). Catalysed by homoserine O-succinyltransferase/O-acetyltransferase: SU5_0257.
O-Succinyl-L-homoserine <=> Succinate + L-Cystathionine. O-Succinyl-L-homoserine + L-Cysteine <=> L-Cystathionine + Succinate (R03260, EC 2.5.1.48). Catalysed by cystathionine gamma-synthase: SU5_0198.
Succinate <=> Succinyl-CoA. ATP + Succinate + CoA <=> ADP + Orthophosphate + Succinyl-CoA (R00405, EC 6.2.1.5). Catalysed by succinyl-CoA synthetase alpha subunit: SU5_01418; succinyl-CoA synthetase beta subunit: SU5_01417.
Succinate <=> Fumarate. Quinone + Succinate <=> Hydroquinone + Fumarate (R02164, EC 1.3.5.1). Catalysed by succinate dehydrogenase flavoprotein subunit: SU5_01413; succinate dehydrogenase iron-sulfur subunit: SU5_01414; succinate dehydrogenase cytochrome b subunit: SU5_01411; succinate dehydrogenase membrane anchor subunit: SU5_01412; succinate dehydrogenase flavoprotein subunit: SU5_0417; succinate dehydrogenase iron-sulfur subunit: SU5_0416; succinate dehydrogenase subunit C: SU5_0415; succinate dehydrogenase subunit D: SU5_0414.
L-Threonine <=> Glycine. L-Threonine <=> Glycine + Acetaldehyde (R00751, EC 4.1.2.48). Catalysed by threonine aldolase: SU5_01565.
L-Threonine <=> 2-Oxobutanoate. L-Threonine <=> 2-Oxobutanoate + Ammonia (R00996, EC 4.3.1.19). Catalysed by threonine dehydratase: SU5_023, SU5_03738.
Fe-coproporphyrin III <=> Coproporphyrin III. Fe-coproporphyrin III + 2 H+ <=> Coproporphyrin III + Fe2+ (R11329, EC 4.99.1.9). Catalysed by protoporphyrin/coproporphyrin ferrochelatase: SU5_01182.
Aminofructose 6-phosphate <=> Iminoerythrose 4-phosphate. Aminofructose 6-phosphate + D-Ribose 5-phosphate <=> Iminoerythrose 4-phosphate + Sedoheptulose 7-phosphate (R06590, EC 2.2.1.1). Catalysed by transketolase: SU5_02934, SU5_02935, SU5_03074, SU5_03577.
AMP <=> ADP. ATP + AMP <=> 2 ADP (R00127, EC 2.7.4.3). Catalysed by adenylate kinase: SU5_01180.
IMP <=> 1-(5'-Phosphoribosyl)-5-formamido-4-imidazolecarboxamide. IMP + H2O <=> 1-(5'-Phosphoribosyl)-5-formamido-4-imidazolecarboxamide (R01127, EC 3.5.4.10). Catalysed by phosphoribosylaminoimidazolecarboxamide formyltransferase / IMP cyclohydrolase: SU5_0255.
IMP <=> Xanthosine 5'-phosphate. IMP + NAD+ + H2O <=> Xanthosine 5'-phosphate + NADH + H+ (R01130, EC 1.1.1.205). Catalysed by IMP dehydrogenase: SU5_03108.
Xanthosine 5'-phosphate <=> Xanthine. Xanthosine 5'-phosphate + Diphosphate <=> Xanthine + 5-Phospho-alpha-D-ribose 1-diphosphate (R02142, EC 2.4.2.22, 2.4.2.8). Catalysed by hypoxanthine phosphoribosyltransferase: SU5_0812; xanthine phosphoribosyltransferase: SU5_0953.
Xanthosine 5'-phosphate <=> Xanthosine. Xanthosine 5'-phosphate + H2O <=> Xanthosine + Orthophosphate (R02719, EC 3.1.3.5). Catalysed by 5'-nucleotidase: SU5_01365; 5'/3'-nucleotidase: SU5_03408; 5'-nucleotidase / UDP-sugar diphosphatase: SU5_01188.
Xanthosine <=> Xanthine. Xanthosine + Orthophosphate <=> Xanthine + alpha-D-Ribose 1-phosphate (R02297, EC 2.4.2.1). Catalysed by purine-nucleoside phosphorylase: SU5_03025; purine-nucleoside phosphorylase: SU5_0608; purine/pyrimidine-nucleoside phosphorylase: SU5_01083.
L-Asparagine <=> L-Aspartate. ATP + L-Aspartate + Ammonia <=> AMP + Diphosphate + L-Asparagine (R00483, EC 6.3.1.1). Catalysed by aspartate--ammonia ligase: SU5_03.
L-Asparagine <=> L-Aspartate. L-Asparagine + H2O <=> L-Aspartate + Ammonia (R00485, EC 3.5.1.1). Catalysed by L-asparaginase: SU5_01913, SU5_03605, SU5_04072; L-asparaginase / beta-aspartyl-peptidase: SU5_01515.
Sulfate <=> Adenylyl sulfate. ATP + Sulfate <=> Diphosphate + Adenylyl sulfate (R00529, EC 2.7.7.4). Catalysed by sulfate adenylyltransferase subunit 1: SU5_03415; sulfate adenylyltransferase subunit 2: SU5_03416.
L-Asparagine <=> L-Aspartate. ATP + L-Aspartate + L-Glutamine + H2O <=> AMP + Diphosphate + L-Asparagine + L-Glutamate (R00578, EC 6.3.5.4). Catalysed by asparagine synthase (glutamine-hydrolysing): SU5_01364.
N-Acetylornithine <=> L-Ornithine. N-Acetylornithine + H2O <=> Acetate + L-Ornithine (R00669, EC 3.5.1.16). Catalysed by acetylornithine deacetylase: SU5_0212.
Ethanol <=> Acetaldehyde. Ethanol + NADP+ <=> Acetaldehyde + NADPH + H+ (R00746, EC 1.1.1.2). Catalysed by alcohol/geraniol dehydrogenase (NADP+): SU5_0534.
Ethanol <=> Acetaldehyde. Ethanol + NAD+ <=> Acetaldehyde + NADH + H+ (R00754, EC 1.1.1.1). Catalysed by alcohol dehydrogenase: SU5_0142; S-(hydroxymethyl)glutathione dehydrogenase / alcohol dehydrogenase: SU5_02239; alcohol dehydrogenase: SU5_03062; acetaldehyde dehydrogenase / alcohol dehydrogenase: SU5_02356; alcohol dehydrogenase, propanol-preferring: SU5_02180.
5-Phosphoribosylamine <=> 5-Phospho-alpha-D-ribose 1-diphosphate. 5-Phosphoribosylamine + Diphosphate + L-Glutamate <=> L-Glutamine + 5-Phospho-alpha-D-ribose 1-diphosphate + H2O (R01072, EC 2.4.2.14). Catalysed by amidophosphoribosyltransferase: SU5_02957.
L-Leucine <=> 4-Methyl-2-oxopentanoate. L-Leucine + 2-Oxoglutarate <=> 4-Methyl-2-oxopentanoate + L-Glutamate (R01090, EC 2.6.1.42). Catalysed by branched-chain amino acid aminotransferase: SU5_021.
Butanoyl-CoA <=> Crotonoyl-CoA. Butanoyl-CoA + FAD <=> FADH2 + Crotonoyl-CoA (R01175, EC 1.3.8.7). Catalysed by acyl-CoA dehydrogenase: SU5_01526.
alpha-D-Glucose <=> beta-D-Glucose (R01602, EC 5.1.3.3). Catalysed by aldose 1-epimerase: SU5_0116, SU5_01445.
beta-D-Glucose <=> beta-D-Glucose 6-phosphate. ATP + beta-D-Glucose <=> ADP + beta-D-Glucose 6-phosphate (R01600, EC 2.7.1.2). Catalysed by glucokinase: SU5_03010.
Apo-[acyl-carrier protein] <=> Acyl-carrier protein. CoA + Apo-[acyl-carrier protein] <=> Adenosine 3',5'-bisphosphate + Acyl-carrier protein (R01625, EC 2.7.8.7). Catalysed by holo-[acyl-carrier protein] synthase: SU5_03173; enterobactin synthetase component D / holo-[acyl-carrier protein] synthase: SU5_01274.
alpha-D-Glucose <=> alpha-D-Glucose 6-phosphate. ATP + alpha-D-Glucose <=> ADP + alpha-D-Glucose 6-phosphate (R01786, EC 2.7.1.2). Catalysed by glucokinase: SU5_03010.
(S)-3-Hydroxybutanoyl-CoA <=> Acetoacetyl-CoA. (S)-3-Hydroxybutanoyl-CoA + NAD+ <=> Acetoacetyl-CoA + NADH + H+ (R01975, EC 1.1.1.35). Catalysed by 3-hydroxyacyl-CoA dehydrogenase / enoyl-CoA hydratase / 3-hydroxybutyryl-CoA epimerase: SU5_02983; 3-hydroxyacyl-CoA dehydrogenase / enoyl-CoA hydratase / 3-hydroxybutyryl-CoA epimerase / enoyl-CoA isomerase: SU5_091.
N-Acetylornithine <=> N-Acetyl-L-glutamate 5-semialdehyde. N-Acetylornithine + 2-Oxoglutarate <=> N-Acetyl-L-glutamate 5-semialdehyde + L-Glutamate (R02283, EC 2.6.1.11). Catalysed by acetylornithine/N-succinyldiaminopimelate aminotransferase: SU5_03943.
Prunasin <=> Mandelonitrile. Prunasin + H2O <=> Mandelonitrile + D-Glucose (R02558, EC 3.2.1.21). Catalysed by beta-glucosidase: SU5_02759.
Prunasin <=> Amygdalin. Prunasin + D-Glucose <=> Amygdalin + H2O (R02985, EC 3.2.1.21). Catalysed by beta-glucosidase: SU5_02759.
(S)-3-Hydroxybutanoyl-CoA <=> Crotonoyl-CoA. (S)-3-Hydroxybutanoyl-CoA <=> Crotonoyl-CoA + H2O (R03026, EC 4.2.1.17). Catalysed by 3-hydroxyacyl-CoA dehydrogenase / enoyl-CoA hydratase / 3-hydroxybutyryl-CoA epimerase: SU5_02983; 3-hydroxyacyl-CoA dehydrogenase / enoyl-CoA hydratase / 3-hydroxybutyryl-CoA epimerase / enoyl-CoA isomerase: SU5_091.
(S)-2-Methylbutanoyl-CoA <=> 2-Methylbut-2-enoyl-CoA. (S)-2-Methylbutanoyl-CoA + Acceptor <=> 2-Methylbut-2-enoyl-CoA + Reduced acceptor (R03172, EC 1.3.8.7). Catalysed by acyl-CoA dehydrogenase: SU5_01526.
5-Phosphoribosylamine <=> 5'-Phosphoribosylglycinamide. ATP + 5-Phosphoribosylamine + Glycine <=> ADP + Orthophosphate + 5'-Phosphoribosylglycinamide (R04144, EC 6.3.4.13). Catalysed by phosphoribosylamine---glycine ligase: SU5_0254.
5'-Phosphoribosylglycinamide <=> 5'-Phosphoribosyl-N-formylglycinamide. 10-Formyltetrahydrofolate + 5'-Phosphoribosylglycinamide <=> Tetrahydrofolate + 5'-Phosphoribosyl-N-formylglycinamide (R04325, EC 2.1.2.2). Catalysed by phosphoribosylglycinamide formyltransferase 1: SU5_03100.
5'-Phosphoribosyl-N-formylglycinamide <=> 2-(Formamido)-N1-(5'-phosphoribosyl)acetamidine. ATP + 5'-Phosphoribosyl-N-formylglycinamide + L-Glutamine + H2O <=> ADP + Orthophosphate + 2-(Formamido)-N1-(5'-phosphoribosyl)acetamidine + L-Glutamate (R04463, EC 6.3.5.3). Catalysed by phosphoribosylformylglycinamidine synthase: SU5_03162.
2-(Formamido)-N1-(5'-phosphoribosyl)acetamidine <=> Aminoimidazole ribotide. ATP + 2-(Formamido)-N1-(5'-phosphoribosyl)acetamidine <=> ADP + Orthophosphate + Aminoimidazole ribotide (R04208, EC 6.3.3.1). Catalysed by phosphoribosylformylglycinamidine cyclo-ligase: SU5_03099.
Aminoimidazole ribotide <=> 5-Carboxyamino-1-(5-phospho-D-ribosyl)imidazole. ATP + Aminoimidazole ribotide + HCO3- <=> ADP + Orthophosphate + 5-Carboxyamino-1-(5-phospho-D-ribosyl)imidazole (R07404, EC 6.3.4.18). Catalysed by 5-(carboxyamino)imidazole ribonucleotide synthase: SU5_01226.
5-Carboxyamino-1-(5-phospho-D-ribosyl)imidazole <=> 1-(5-Phospho-D-ribosyl)-5-amino-4-imidazolecarboxylate (R07405, EC 5.4.99.18). Catalysed by 5-(carboxyamino)imidazole ribonucleotide mutase: SU5_01227.
1-(5-Phospho-D-ribosyl)-5-amino-4-imidazolecarboxylate <=> 1-(5'-Phosphoribosyl)-5-amino-4-(N-succinocarboxamide)-imidazole. ATP + 1-(5-Phospho-D-ribosyl)-5-amino-4-imidazolecarboxylate + L-Aspartate <=> ADP + Orthophosphate + 1-(5'-Phosphoribosyl)-5-amino-4-(N-succinocarboxamide)-imidazole (R04591, EC 6.3.2.6). Catalysed by phosphoribosylaminoimidazole-succinocarboxamide synthase: SU5_03087.
1-(5'-Phosphoribosyl)-5-amino-4-(N-succinocarboxamide)-imidazole <=> 1-(5'-Phosphoribosyl)-5-amino-4-imidazolecarboxamide. 1-(5'-Phosphoribosyl)-5-amino-4-(N-succinocarboxamide)-imidazole <=> Fumarate + 1-(5'-Phosphoribosyl)-5-amino-4-imidazolecarboxamide (R04559, EC 4.3.2.2). Catalysed by adenylosuccinate lyase: SU5_01858.
1-(5'-Phosphoribosyl)-5-amino-4-imidazolecarboxamide <=> 1-(5'-Phosphoribosyl)-5-formamido-4-imidazolecarboxamide. 10-Formyltetrahydrofolate + 1-(5'-Phosphoribosyl)-5-amino-4-imidazolecarboxamide <=> Tetrahydrofolate + 1-(5'-Phosphoribosyl)-5-formamido-4-imidazolecarboxamide (R04560, EC 2.1.2.3). Catalysed by phosphoribosylaminoimidazolecarboxamide formyltransferase / IMP cyclohydrolase: SU5_0255.
5'-Phosphoribosylglycinamide <=> 5'-Phosphoribosyl-N-formylglycinamide. Formate + ATP + 5'-Phosphoribosylglycinamide <=> ADP + Orthophosphate + 5'-Phosphoribosyl-N-formylglycinamide (R06974, EC 6.3.1.21). Catalysed by phosphoribosylglycinamide formyltransferase 2: SU5_02494.
(2S,3S)-3-Hydroxy-2-methylbutanoyl-CoA <=> 2-Methylacetoacetyl-CoA. (2S,3S)-3-Hydroxy-2-methylbutanoyl-CoA + NAD+ <=> 2-Methylacetoacetyl-CoA + NADH + H+ (R04203, EC 1.1.1.35). Catalysed by 3-hydroxyacyl-CoA dehydrogenase / enoyl-CoA hydratase / 3-hydroxybutyryl-CoA epimerase: SU5_02983; 3-hydroxyacyl-CoA dehydrogenase / enoyl-CoA hydratase / 3-hydroxybutyryl-CoA epimerase / enoyl-CoA isomerase: SU5_091.
(2S,3S)-3-Hydroxy-2-methylbutanoyl-CoA <=> 2-Methylbut-2-enoyl-CoA. (2S,3S)-3-Hydroxy-2-methylbutanoyl-CoA <=> 2-Methylbut-2-enoyl-CoA + H2O (R04204, EC 4.2.1.17). Catalysed by 3-hydroxyacyl-CoA dehydrogenase / enoyl-CoA hydratase / 3-hydroxybutyryl-CoA epimerase: SU5_02983; 3-hydroxyacyl-CoA dehydrogenase / enoyl-CoA hydratase / 3-hydroxybutyryl-CoA epimerase / enoyl-CoA isomerase: SU5_091.
2-Octaprenyl-6-methoxy-1,4-benzoquinone <=> 2-Octaprenyl-3-methyl-6-methoxy-1,4-benzoquinone. 2-Octaprenyl-6-methoxy-1,4-benzoquinone + S-Adenosyl-L-methionine <=> 2-Octaprenyl-3-methyl-6-methoxy-1,4-benzoquinone + S-Adenosyl-L-homocysteine (R04990). Catalysed by demethylmenaquinone methyltransferase / 2-methoxy-6-polyprenyl-1,4-benzoquinol methylase: SU5_079.
2-Octaprenyl-3-methyl-5-hydroxy-6-methoxy-1,4-benzoquinone <=> Ubiquinone-8. 2-Octaprenyl-3-methyl-5-hydroxy-6-methoxy-1,4-benzoquinone + S-Adenosyl-L-methionine <=> Ubiquinone-8 + S-Adenosyl-L-homocysteine (R05614, EC 2.1.1.64). Catalysed by 2-polyprenyl-6-hydroxyphenyl methylase / 3-demethylubiquinone-9 3-methyltransferase: SU5_02871.
UDP-glucose <=> D-Glucose 1-phosphate. UTP + D-Glucose 1-phosphate <=> Diphosphate + UDP-glucose (R00289, EC 2.7.7.9). Catalysed by UTP--glucose-1-phosphate uridylyltransferase: SU5_02359, SU5_02692.
D-Fructose <=> D-Fructose 6-phosphate. ATP + D-Fructose <=> ADP + D-Fructose 6-phosphate (R00760, EC 2.7.1.4). Catalysed by fructokinase: SU5_01085.
Sucrose <=> D-Fructose. Sucrose + H2O <=> D-Fructose + D-Glucose (R00801, EC 3.2.1.20). Catalysed by alpha-glucosidase: SU5_01093.
UDP-glucose <=> alpha,alpha'-Trehalose 6-phosphate. UDP-glucose + alpha-D-Glucose 6-phosphate <=> UDP + alpha,alpha'-Trehalose 6-phosphate (R02737, EC 2.4.1.15). Catalysed by trehalose 6-phosphate synthase: SU5_02538.
alpha,alpha'-Trehalose 6-phosphate <=> alpha,alpha-Trehalose. alpha,alpha'-Trehalose 6-phosphate + H2O <=> alpha,alpha-Trehalose + Orthophosphate (R02778, EC 3.1.3.12). Catalysed by trehalose 6-phosphate phosphatase: SU5_02539.
Enzyme N6-(dihydrolipoyl)lysine + NAD+ <=> Enzyme N6-(lipoyl)lysine + NADH + H+ (R07618, EC 1.8.1.4). Catalysed by dihydrolipoyl dehydrogenase: SU5_0789.
Sinigrin-6-phosphate + H2O <=> Allyl isothiocyanate + Sulfate + D-Glucose 6-phosphate (R13792, EC 3.2.1.86). Catalysed by 6-phospho-beta-glucosidase: SU5_03552, SU5_04252.

Other genes on the map
SU5_03999: Thiosulfate sulfurtransferase GlpE [K02439; EC 2.8.1.1]
SU5_01818: Phosphate:acyl-ACP acyltransferase PlsX [K03621; EC 2.3.1.274]
SU5_03761: SCP-2 sterol transfer family lipid carrier protein [K24843]

Modules complete in this genome
Valine/isoleucine biosynthesis, pyruvate => valine / 2-oxobutanoate => isoleucine (M00019)
Cysteine biosynthesis, serine => cysteine (M00021)
Shikimate pathway, phosphoenolpyruvate + erythrose-4P => chorismate (M00022)
Tryptophan biosynthesis, chorismate => tryptophan (M00023)
Phenylalanine biosynthesis, chorismate => phenylpyruvate => phenylalanine (M00024)
Riboflavin biosynthesis, plants and bacteria, GTP => riboflavin/FMN/FAD (M00125)
C10-C20 isoprenoid biosynthesis, bacteria (M00364)
Histidine biosynthesis, PRPP => histidine (M00026)
Glyoxylate cycle (M00012)
Menaquinone biosynthesis, chorismate (+ polyprenyl-PP) => menaquinol (M00116)
Ubiquinone biosynthesis, prokaryotes, chorismate (+ polyprenyl-PP) => ubiquinol (M00117)
Pantothenate biosynthesis, valine/L-aspartate => pantothenate (M00119)
Threonine biosynthesis, aspartate => homoserine => threonine (M00018)
Heme biosynthesis, plants and bacteria, glutamate => heme (M00121)
C5 isoprenoid biosynthesis, non-mevalonate pathway (M00096)
Trehalose biosynthesis, D-glucose-1P => trehalose (M00565)
Leucine biosynthesis, 2-oxoisovalerate => 2-oxoisocaproate (M00432)
Siroheme biosynthesis, glutamyl-tRNA => siroheme (M00846)
dTDP-L-Rha biosynthesis, Glc-1P => dTDP-L-Rha (M00793)
Ubiquinone biosynthesis, O2-independent, prokaryotes, chorismate (+ polyprenyl-PP) => ubiquinol (M00989)
